Lactobacillus plantarum WCFS1 (Tjmoutinho/Lactobacillus): Terpenoid backbone biosynthesis
Organism: Lactiplantibacillus plantarum WCFS1
9 reactions and 12 genes.
The model file names no subsystems; reactions are grouped by the subsystem or pathway that their identifiers have in BiGG, VMH, KEGG or MetaCyc, so a group may be only a fragment of its pathway.

1. ATP:(R)-mevalonate 5-phosphotransferase, EC 2.7.1.36
   ATP + Mevalonic acid <-> ADP + H+ + 5-phosphomevalonate  (cytosol)
   Genes: 220668_._9_._peg_._1464 or (220668_._9_._peg_._152 or 220668_._9_._peg_._3036)

2. ATP:(R)-5-phosphomevalonate phosphotransferase, EC 2.7.4.2
   ATP + H+ + 5-phosphomevalonate <-> ADP + 5-diphosphomevalonate  (cytosol)
   Genes: 220668_._9_._peg_._1462

3. ATP:(R)-5-diphosphomevalonate carboxy-lyase (adding ATP; isopentenyl-diphosphate-forming), EC 4.1.1.33
   ATP + 5-diphosphomevalonate -> ADP + Phosphate + CO2 + Isopentenyldiphosphate  (cytosol)
   Genes: 220668_._9_._peg_._1463

4. trans,trans-Farnesyl-diphosphate:isopentenyl-diphosphate farnesyltranstransferase, EC 2.5.1.29
   Isopentenyldiphosphate + Farnesyldiphosphate -> PPi + H+ + Geranylgeranyl diphosphate  (cytosol)
   Genes: (220668_._9_._peg_._900 or 220668_._9_._peg_._958) or 220668_._9_._peg_._901

5. Isopentenyl-diphosphate delta3-delta2-isomerase, EC 5.3.3.2
   Isopentenyldiphosphate <-> DMAPP  (cytosol)
   Genes: 220668_._9_._peg_._1461

6. Dimethylallyl-diphosphate:isopentenyl-diphosphate, EC 2.5.1.1
   Isopentenyldiphosphate + DMAPP -> PPi + H+ + Geranyldiphosphate  (cytosol)
   Genes: 220668_._9_._peg_._1351

7. Geranyl-diphosphate:isopentenyl-diphosphate geranyltrans-transferase, EC 2.5.1.10
   Isopentenyldiphosphate + Geranyldiphosphate -> PPi + H+ + Farnesyldiphosphate  (cytosol)
   Genes: 220668_._9_._peg_._1351 or 220668_._9_._peg_._1351

8. Undecaprenyl diphosphate synthase, EC 2.5.1.31
   8 Isopentenyldiphosphate + Farnesyldiphosphate <-> 8 PPi + 8 H+ + Bactoprenyl diphosphate  (cytosol)
   Genes: 220668_._9_._peg_._1736

9. (R)-Mevalonate:NAD+ oxidoreductase (CoA-acetylating), EC 1.1.1.88
   2 NAD + CoA + Mevalonic acid <-> 2 NADH + 2 H+ + HMG-CoA  (cytosol)
   Genes: 220668_._9_._peg_._367